Pathway: Degradation of aromatic compounds - Leishmania martiniquensis
KEGG pathway lmat01220
Organism: Leishmania martiniquensis (Eukaryotes > Protists > Euglenozoa > Kinetoplasts)
The steps and any description are KEGG's general ones. This genome's genes are matched to them by orthology.
Class: Pathway map

Microorganisms are known to be capable of degrading diverse chemical substances including man-made chemicals in the environment that are mostly aromatic compounds. This diagram illustrates combination patterns of reaction modules for biodegradation of aromatic compounds, consisting of three main types of ring dihydroxylation modules, followed by meta- or ortho-cleavage modules, together with an optional preprocessing module for converting methyl group to carboxyl group on the aromatic ring.

Reactions:
6-Hydroxyhexanoic acid => Adipate semialdehyde. 6-Hydroxyhexanoic acid + NADP+ <=> Adipate semialdehyde + NADPH + H+ (R05231, EC 1.1.1.2). Catalysed by alcohol dehydrogenase (NADP+): LSCM1_06034 (92515979).
